Porphyrin Metabolism (SMP0439590)

Organism: Bradyrhizobium japonicum USDA 110
Category: Metabolite Pathway / Metabolic
Propagated by homology from SMP0000953

Description:
The metabolism of porphyrin begins with with glutamic acid being processed by an ATP-driven glutamyl-tRNA synthetase by interacting with hydrogen ion and tRNA(Glu), resulting in amo, pyrophosphate and L-glutamyl-tRNA(Glu) Glutamic acid. Glutamic acid can be obtained as a result of L-glutamate metabolism pathway, glutamate / aspartate : H+ symporter GltP, glutamate:sodium symporter or a glutamate / aspartate ABC transporter . L-glutamyl-tRNA(Glu) Glutamic acid interacts with a NADPH glutamyl-tRNA reductase resulting in a NADP, a tRNA(Glu) and a (S)-4-amino-5-oxopentanoate. This compound interacts with a glutamate-1-semialdehyde aminotransferase resulting a 5-aminolevulinic acid. This compound interacts with a porphobilinogen synthase resulting in a hydrogen ion, water and porphobilinogen. The latter compound interacts with water resulting in hydroxymethylbilane synthase resulting in ammonium, and hydroxymethylbilane. Hydroxymethylbilane can either be dehydrated to produce uroporphyrinogen I or interact with a uroporphyrinogen III synthase resulting in a water molecule and a uroporphyrinogen III. Uroporphyrinogen I interacts with hydrogen ion through a uroporphyrinogen decarboxylase resulting in a carbon dioxide and a coproporphyrinogen I Uroporphyrinogen III can be metabolized into precorrin by interacting with a S-adenosylmethionine through a siroheme synthase resulting in hydrogen ion, an s-adenosylhomocysteine and a precorrin-1. On the other hand, Uroporphyrinogen III interacts with hydrogen ion through a uroporphyrinogen decarboxylase resulting in a carbon dioxide and a Coproporphyrinogen III. Precorrin-1 reacts with a S-adenosylmethionine through a siroheme synthase resulting in a S-adenosylhomocysteine and a Precorrin-2. The latter compound is processed by a NAD dependent uroporphyrin III C-methyltransferase [multifunctional] resulting in a NADH and a sirohydrochlorin. This compound then interacts with Fe 2+ uroporphyrin III C-methyltransferase [multifunctional] resulting in a hydrogen ion and a siroheme. The siroheme is then processed in sulfur metabolism pathway. Uroporphyrinogen III can be processed in anaerobic or aerobic condition. Anaerobic: Uroporphyrinogen III interacts with an oxygen molecule, a hydrogen ion through a coproporphyrinogen III oxidase resulting in water, carbon dioxide and protoporphyrinogen IX. The latter compound then interacts with an 3 oxygen molecule through a protoporphyrinogen oxidase resulting in 3 hydrogen peroxide and a Protoporphyrin IX Aerobic: Uroporphyrinogen III reacts with S-adenosylmethionine through a coproporphyrinogen III dehydrogenase resulting in carbon dioxide, 5-deoxyadenosine, L-methionine and protoporphyrinogen IX. The latter compound interacts with a meanquinone through a protoporphyrinogen oxidase resulting in protoporphyrin IX. The protoporphyrin IX interacts with Fe 2+ through a ferrochelatase resulting in a hydrogen ion and a ferroheme b. The ferroheme b can either be incorporated into the oxidative phosphorylation as a cofactor of the enzymes involved in that pathway or it can interact with hydrogen peroxide through a catalase HPII resulting in a heme D. Heme D can then be incorporated into the oxidative phosphyrlation pathway as a cofactor of the enzymes involved in that pathway. Ferroheme b can also interact with water and a farnesyl pyrophosphate through a heme O synthase resulting in a release of pyrophosphate and heme O. Heme O is then incorporated into the Oxidative phosphorylation pathway.